# Carbon fixation in photosynthetic organisms - Trypanosoma brucei gambiense
KEGG pathway tbg00710
Organism: Trypanosoma brucei gambiense (Eukaryotes > Protists > Euglenozoa > Kinetoplasts)
Derived from the reference map by orthology, which does not show that the pathway is active here.
Class: Metabolism > Energy metabolism

[Reductive pentose phosphate cycle (Calvin cycle) (module M00165, partly present)]
1. CO2 + D-Ribulose 1,5-bisphosphate => 3-Phospho-D-glycerate. Reaction R00024. No gene is listed for this step.
2. 3-Phospho-D-glycerate => 3-Phospho-D-glyceroyl phosphate. ATP + 3-Phospho-D-glycerate <=> ADP + 3-Phospho-D-glyceroyl phosphate (R01512, EC 2.7.2.3). Catalysed by phosphoglycerate kinase: TbgDal_I140, TbgDal_I150, TbgDal_I160.
3. 3-Phospho-D-glyceroyl phosphate => D-Glyceraldehyde 3-phosphate. D-Glyceraldehyde 3-phosphate + Orthophosphate + NAD+ <=> 3-Phospho-D-glyceroyl phosphate + NADH + H+ (R01061, EC 1.2.1.12). Catalysed by glyceraldehyde 3-phosphate dehydrogenase (phosphorylating): TbgDal_IX5650, TbgDal_VI4080, TbgDal_VI4110, TbgDal_X8410.
4. D-Glyceraldehyde 3-phosphate <=> Glycerone phosphate (R01015, EC 5.3.1.1). Catalysed by triosephosphate isomerase (TIM): TbgDal_XI6230.
5. D-Glyceraldehyde 3-phosphate + Glycerone phosphate => D-Fructose 1,6-bisphosphate. D-Fructose 1,6-bisphosphate <=> Glycerone phosphate + D-Glyceraldehyde 3-phosphate (R01068, EC 4.1.2.13). Catalysed by fructose-bisphosphate aldolase, class I: TbgDal_X6830.
6. D-Fructose 1,6-bisphosphate => D-Fructose 6-phosphate. D-Fructose 1,6-bisphosphate + H2O <=> D-Fructose 6-phosphate + Orthophosphate (R00762, EC 3.1.3.11). Catalysed by fructose-1,6-bisphosphatase I: TbgDal_IX4810.
7. D-Fructose 6-phosphate + D-Glyceraldehyde 3-phosphate <=> D-Erythrose 4-phosphate + D-Xylulose 5-phosphate (R01067, EC 2.2.1.1). Catalysed by transketolase: TbgDal_VIII6230.
8. D-Erythrose 4-phosphate + Glycerone phosphate => Sedoheptulose 1,7-bisphosphate. Sedoheptulose 1,7-bisphosphate <=> Glycerone phosphate + D-Erythrose 4-phosphate (R01829, EC 4.1.2.13). Catalysed by fructose-bisphosphate aldolase, class I: TbgDal_X6830.
9. From the product of step 7: D-Erythrose 4-phosphate + D-Fructose 6-phosphate => Sedoheptulose 7-phosphate + D-Glyceraldehyde 3-phosphate. Sedoheptulose 7-phosphate + D-Glyceraldehyde 3-phosphate <=> D-Erythrose 4-phosphate + D-Fructose 6-phosphate (R08575, EC 2.2.1.2). Catalysed by transaldolase: TbgDal_VIII5600.
10. From the product of step 8: Sedoheptulose 1,7-bisphosphate => Sedoheptulose 7-phosphate. Sedoheptulose 1,7-bisphosphate + H2O <=> Sedoheptulose 7-phosphate + Orthophosphate (R01845, EC 3.1.3.37). Catalysed by sedoheptulose-bisphosphatase: TbgDal_II4070.
11. Sedoheptulose 7-phosphate + D-Glyceraldehyde 3-phosphate <=> D-Ribose 5-phosphate + D-Xylulose 5-phosphate (R01641, EC 2.2.1.1). Catalysed by transketolase: TbgDal_VIII6230.
12. D-Ribose 5-phosphate <=> D-Ribulose 5-phosphate (R01056, EC 5.3.1.6). Catalysed by ribose 5-phosphate isomerase B: TbgDal_XI10030.
13. From the product of step 11: D-Xylulose 5-phosphate => D-Ribulose 5-phosphate. D-Ribulose 5-phosphate <=> D-Xylulose 5-phosphate (R01529, EC 5.1.3.1). Catalysed by ribulose-phosphate 3-epimerase: TbgDal_V70, TbgDal_X14730.
14. D-Ribulose 5-phosphate => D-Ribulose 1,5-bisphosphate. Reaction R01523. No gene is listed for this step.

[C4-dicarboxylic acid cycle, NAD - malic enzyme type (module M00171, partly present)]
1. Phosphoenolpyruvate => Oxaloacetate. Reaction R00345. No gene is listed for this step.
2. Oxaloacetate <=> L-Aspartate. L-Aspartate + 2-Oxoglutarate <=> Oxaloacetate + L-Glutamate (R00355, EC 2.6.1.1). Catalysed by aspartate aminotransferase, cytoplasmic: TbgDal_X4560; aspartate aminotransferase, mitochondrial: TbgDal_XI5750.
3. L-Aspartate <=> Oxaloacetate. Reaction R00355 (TbgDal_X4560, TbgDal_XI5750), as in step 2 of module M00171.
4. Oxaloacetate => (S)-Malate. (S)-Malate + NAD+ <=> Oxaloacetate + NADH + H+ (R00342, EC 1.1.1.37). Catalysed by malate dehydrogenase: TbgDal_XI12570; malate dehydrogenase: TbgDal_X18820, TbgDal_X3180, TbgDal_X3190.
5. (S)-Malate => Pyruvate. Reaction R00214. No gene is listed for this step.
6. Pyruvate <=> L-Alanine. L-Alanine + 2-Oxoglutarate <=> Pyruvate + L-Glutamate (R00258, EC 2.6.1.2). Catalysed by alanine transaminase: TbgDal_I2510.
7. L-Alanine <=> Pyruvate. Reaction R00258 (TbgDal_I2510), as in step 6 of module M00171.
8. Pyruvate => Phosphoenolpyruvate. ATP + Pyruvate + Orthophosphate <=> AMP + Phosphoenolpyruvate + Diphosphate (R00206, EC 2.7.9.1). Catalysed by pyruvate, orthophosphate dikinase: TbgDal_XI7080.

[Further reactions]
  Oxaloacetate => Phosphoenolpyruvate. ATP + Oxaloacetate <=> ADP + Phosphoenolpyruvate + CO2 (R00341, EC 4.1.1.49). Catalysed by phosphoenolpyruvate carboxykinase (ATP): TbgDal_II2340.
